The Consensus Genome-Scale Metabolic Model of Yeast (hongzhonglu/digital_cell_course): Pyrimidine metabolism
Organism: Saccharomyces cerevisiae S288C
58 reactions and 30 genes.

1. carbamoyl-phosphate synthase (glutamine-hydrolysing), EC 2.1.3.2, 6.3.5.5
   2 ATP + bicarbonate + H2O + L-glutamine -> 2 ADP + carbamoyl phosphate + 2 H+ + L-glutamate + phosphate  (cytoplasm)
   Genes: URA2 and CPA2 and CPA1
   KEGG R00575; MetaNetX MNXR96485

2. aspartate carbamoyltransferase, EC 2.1.3.2, 6.3.5.5
   carbamoyl phosphate + L-aspartate -> H+ + N-carbamoyl-L-aspartate + phosphate  (cytoplasm)
   Genes: URA2
   KEGG R01397; MetaNetX MNXR96080

3. dihydroorotase, EC 3.5.2.3
   (S)-dihydroorotate + H2O <-> H+ + N-carbamoyl-L-aspartate  (cytoplasm)
   Genes: URA4
   Evidence: PMID 2897615
   KEGG R01993; MetaNetX MNXR97428

4. dCMP deaminase, EC 3.5.4.12
   dCMP + H+ + H2O <-> ammonium + dUMP  (cytoplasm)
   Genes: DCD1
   KEGG R01663; MetaNetX MNXR97185

5. thymidylate synthase, EC 2.1.1.45
   5,10-methylenetetrahydrofolate + dUMP -> dihydrofolic acid + dTMP  (cytoplasm)
   Genes: CDC21
   KEGG R02101; MetaNetX MNXR104889

6. 5'-nucleotidase (dTMP)
   dTMP + H2O -> phosphate + thymidine  (cytoplasm)
   Genes: YGK1 or YBR242W
   KEGG R01569; MetaNetX MNXR102035

7. thymidine kinase (ATP:thymidine)
   ATP + thymidine -> ADP + dTMP + H+  (cytoplasm)
   KEGG R01567; MetaNetX MNXR104885

8. uridylate kinase (dUMP), EC 2.7.4.14
   ATP + dUMP -> ADP + dUDP  (cytoplasm)
   Genes: URA6
   KEGG R02098; MetaNetX MNXR105160

9. nucleoside diphosphate kinase, EC 2.7.4.6
   ATP + dUDP <-> ADP + dUTP  (cytoplasm)
   Genes: YNK1
   KEGG R02331; MetaNetX MNXR101938

10. 5'-nucleotidase (dUMP)
   dUMP + H2O -> 2'-deoxyuridine + phosphate  (cytoplasm)
   KEGG R02102; MetaNetX MNXR102028

11. deoxyuridine kinase (ATP:deoxyuridine)
   2'-deoxyuridine + ATP -> ADP + dUMP + H+  (cytoplasm)
   KEGG R02099; MetaNetX MNXR97817

12. dihydoorotic acid dehydrogenase, EC 1.3.98.1
   (S)-dihydroorotate + fumarate -> orotate + succinate  (cytoplasm)
   Genes: URA1
   Evidence: PMID 1409592
   KEGG R01867; MetaNetX MNXR97425

13. orotate phosphoribosyltransferase, EC 2.4.2.10
   diphosphate + orotidine 5'-(dihydrogen phosphate) <-> orotate + PRPP  (cytoplasm)
   Genes: URA5 or URA10
   KEGG R01870; MetaNetX MNXR102231

14. uracil phosphoribosyltransferase, EC 2.4.2.9
   PRPP + uracil -> diphosphate + UMP  (cytoplasm)
   Genes: FUR1
   KEGG R00966; MetaNetX MNXR105142

15. UMP kinase, EC 2.7.4.14
   ATP + UMP -> ADP + UDP  (cytoplasm)
   Genes: URA6
   KEGG R00158; MetaNetX MNXR105118

16. nucleoside diphosphatase, EC 3.6.1.5
   H2O + UDP -> H+ + phosphate + UMP  (cytoplasm)
   Genes: YND1
   Evidence: PMID 10409709
   KEGG R00155; MetaNetX MNXR101931

17. nucleoside diphosphate kinase, EC 2.7.4.6
   ATP + dTDP -> ADP + dTTP  (cytoplasm)
   Genes: YNK1
   KEGG R02093; MetaNetX MNXR101937

18. nucleoside-diphosphate kinase (ATP:UDP), EC 2.7.4.6
   ATP + UDP -> ADP + UTP  (cytoplasm)
   Genes: YNK1
   KEGG R00156; MetaNetX MNXR101935

19. CTP synthase (NH3), EC 6.3.4.2
   ammonium + ATP + UTP -> ADP + CTP + 2 H+ + phosphate  (cytoplasm)
   Genes: URA7 or URA8
   KEGG R00571; MetaNetX MNXR96944

20. nucleoside triphosphatase, EC 3.6.1.5
   CTP + H2O -> CDP + H+ + phosphate  (cytoplasm)
   Genes: YND1
   KEGG R00569; MetaNetX MNXR102045

21. nucleoside diphosphatase, EC 3.6.1.5
   CDP + H2O -> CMP + H+ + phosphate  (cytoplasm)
   Genes: YND1
   KEGG R00514; MetaNetX MNXR96559

22. nucleoside diphosphate kinase, EC 2.7.4.6
   ATP + CDP -> ADP + CTP  (cytoplasm)
   Genes: YNK1
   KEGG R00570; MetaNetX MNXR101936

23. ribonucleoside-triphosphate reductase (CTP)
   CTP + H+ + TRX1 -> dCTP + H2O + TRX1 disulphide  (cytoplasm)
   Genes: TRX2
   KEGG R02022; MetaNetX MNXR104076
   Note: alternative MetaNetX ID MNXR137378 (PR #220) | model.S(601,742) curated (PR #222)

24. dCTP deaminase, EC 3.5.4.12
   dCTP + H+ + H2O -> ammonium + dUTP  (cytoplasm)
   Genes: DCD1
   KEGG R02325; MetaNetX MNXR97201

25. ribonucleotide reductase, EC 1.17.4.1
   CDP + H+ + TRX1 -> dCDP + H2O + TRX1 disulphide  (cytoplasm)
   Genes: RNR1 or RNR4 or RNR3 or RNR2
   KEGG R02024; MetaNetX MNXR104064
   Note: alternative MetaNetX ID MNXR137339 (PR #220) | model.S(601,747) curated (PR #222)

26. nucleoside diphosphate kinase, EC 2.7.4.6
   ATP + dCDP -> ADP + dCTP  (cytoplasm)
   Genes: YNK1
   KEGG R02326; MetaNetX MNXR101939

27. cytidylate kinase (dCMP)
   ATP + dCMP <-> ADP + dCDP  (cytoplasm)
   Genes: URA6
   KEGG R01665; MetaNetX MNXR97053

28. nucleoside triphosphatase, EC 3.6.1.5
   H2O + UTP -> H+ + phosphate + UDP  (cytoplasm)
   Genes: YND1
   Evidence: PMID 10409709
   KEGG R00159; MetaNetX MNXR101933

29. ribonucleoside-triphosphate reductase (UTP)
   H+ + UTP + TRX1 -> dUTP + H2O + TRX1 disulphide  (cytoplasm)
   Genes: TRX2
   KEGG R02023; MetaNetX MNXR104079
   Note: alternative MetaNetX ID MNXR137379 (PR #220) | model.S(601,744) curated (PR #222)

30. orotidine-5'-phosphate decarboxylase, EC 4.1.1.23
   H+ + orotidine 5'-(dihydrogen phosphate) -> CO2 + UMP  (cytoplasm)
   Genes: URA3
   KEGG R00965; MetaNetX MNXR102190

31. ribonucleotide reductase, EC 1.17.4.1
   CDP + H+ + TRX1 -> dCDP + H2O + TRX1 disulphide  (nucleus)
   Genes: RNR1 or RNR4 or RNR3 or RNR2
   KEGG R02024; MetaNetX MNXR104064
   Note: alternative MetaNetX ID MNXR137339 (PR #220) | model.S(607,748) curated (PR #222)

32. UMP kinase, EC 2.7.4.14
   ATP + UMP -> ADP + UDP  (nucleus)
   Genes: URA6
   KEGG R00158; MetaNetX MNXR105118

33. uridylate kinase (dUMP), EC 2.7.4.14
   ATP + dUMP -> ADP + dUDP  (nucleus)
   Genes: URA6
   KEGG R02098; MetaNetX MNXR105160

34. 5'-nucleotidase (dCMP)
   dCMP + H2O -> deoxycytidine + phosphate  (cytoplasm)
   Genes: YGK1 or YBR242W
   KEGG R01664; MetaNetX MNXR102033

35. CMP nucleosidase
   CMP + H2O -> cytosine + ribose-5-phosphate  (cytoplasm)
   MetaNetX MNXR96804

36. cytosine deaminase, EC 3.5.4.1
   cytosine + H+ + H2O -> ammonium + uracil  (cytoplasm)
   Genes: FCY1
   KEGG R00974; MetaNetX MNXR96927

37. yUMP synthetase, EC 5.4.99.-, 5.4.99.25, 5.4.99.44, 5.4.99.45
   ribose-5-phosphate + uracil <-> H2O + pseudouridine 5'-phosphate  (cytoplasm)
   Genes: DEG1 or PUS2 or PUS4 or PUS1

38. pyrimidine-nucleoside phosphorylase (uracil)
   phosphate + uridine <-> alpha-D-ribose 1-phosphate(2-) + uracil  (cytoplasm)
   KEGG R01876; MetaNetX MNXR103377

39. cytidylate kinase (CMP)
   ATP + CMP -> ADP + CDP  (cytoplasm)
   Genes: URA6
   KEGG R00512; MetaNetX MNXR97047

40. alkaline phosphatase, EC 3.1.3.-
   H2O + uridine 2'-phosphate -> phosphate + uridine  (cytoplasm)
   MetaNetX MNXR118730
   Note: added after the Biolog update (PR #149); rhea:37355;uridine 2'-phosphate_P Source

41. uridine kinase (ATP:uridine), EC 2.7.1.48
   ATP + uridine -> ADP + H+ + UMP  (cytoplasm)
   Genes: DAS2 or URK1
   KEGG R00964; MetaNetX MNXR105162

42. uridine kinase (GTP:uridine), EC 2.7.1.48
   GTP + uridine -> GDP + H+ + UMP  (cytoplasm)
   Genes: DAS2 or URK1
   KEGG R00968; MetaNetX MNXR105163

43. Uridine 3'-monophosphate phosphohydrolase, EC 3.1.3.6
   H2O + 3'-UMP -> phosphate + uridine  (cytoplasm)
   KEGG R01877; MetaNetX MNXR94932
   Note: added after the Biolog update (PR #149); rhea:27890;3'-UMP_P Source

44. alkaline phosphatase, EC 3.1.3.-
   H2O + cytidine 2'-phosphate -> cytidine + phosphate  (cytoplasm)
   MetaNetX MNXR118731
   Note: added after the Biolog update (PR #149); rhea:37351;cytidine 2'-phosphate_P Source

45. cytidine kinase (GTP), EC 2.7.1.48
   cytidine + GTP -> CMP + GDP + H+  (cytoplasm)
   Genes: URK1
   KEGG R00517; MetaNetX MNXR97042

46. cytidine kinase (ATP), EC 2.7.1.48
   ATP + cytidine -> ADP + CMP + H+  (cytoplasm)
   Genes: URK1 or DAS2
   Rhea 24674; KEGG R00513; MetaNetX MNXR190860
   Note: New rxns from databases curation (PR #304)

47. deoxynucleotide 3'-phosphatase, EC 3.1.3.34
   H2O + thymidine 3'-monophosphate -> phosphate + thymidine  (cytoplasm)
   MetaNetX MNXR118741
   Note: added after the Biolog update (PR #149); rhea:37247;thymidine 3'-monophosphate_P Source

48. nucleotide-specific phosphatase (thymidine 5'-monophosphate)
   H2O + thymidine 5'-monophosphate -> phosphate + thymidine  (cytoplasm)
   Note: added after the Biolog update (PR #149); thymidine 5'-monophosphate_P Source

49. 5-methylcytosine deaminase, EC 3.5.4.1
   H+ + H2O + 5-methylcytosine -> ammonium + thymine  (cytoplasm)
   Genes: FCY1
   Rhea 30759; KEGG R01411; MetaNetX MNXR101425
   Note: New rxns from databases curation (PR #304)

50. nucleoside diphosphate kinase, EC 2.7.4.6
   ATP + CDP -> ADP + CTP  (mitochondrion)
   Genes: YNK1
   KEGG R00139; MetaNetX MNXR106405
   Note: New rxns from databases curation (PR #304)

51. nucleoside diphosphate kinase, EC 2.7.4.6
   ATP + dADP -> ADP + dATP  (mitochondrion)
   Genes: YNK1
   KEGG R00139; MetaNetX MNXR106405
   Note: New rxns from databases curation (PR #304)

52. nucleoside diphosphate kinase, EC 2.7.4.6
   ATP + dCDP -> ADP + dCTP  (mitochondrion)
   Genes: YNK1
   KEGG R00139; MetaNetX MNXR106405
   Note: New rxns from databases curation (PR #304)

53. nucleoside diphosphate kinase, EC 2.7.4.6
   ATP + dGDP -> ADP + dGTP  (mitochondrion)
   Genes: YNK1
   KEGG R00139; MetaNetX MNXR106405
   Note: New rxns from databases curation (PR #304)

54. nucleoside diphosphate kinase, EC 2.7.4.6
   ATP + dTDP -> ADP + dTTP  (mitochondrion)
   Genes: YNK1
   KEGG R00139; MetaNetX MNXR106405
   Note: New rxns from databases curation (PR #304)

55. nucleoside diphosphate kinase, EC 2.7.4.6
   ATP + GDP -> ADP + GTP  (mitochondrion)
   Genes: YNK1
   KEGG R00139; MetaNetX MNXR106405
   Note: New rxns from databases curation (PR #304)

56. nucleoside diphosphate kinase, EC 2.7.4.6
   ATP + IDP -> ADP + ITP  (mitochondrion)
   Genes: YNK1
   KEGG R00139; MetaNetX MNXR106405
   Note: New rxns from databases curation (PR #304)

57. nucleoside diphosphate kinase, EC 2.7.4.6
   ATP + dIDP <-> ADP + dITP  (mitochondrion)
   Genes: YNK1
   KEGG R00139; MetaNetX MNXR106405
   Note: New rxns from databases curation (PR #304)

58. nucleoside diphosphate kinase, EC 2.7.4.6
   ATP + dUDP <-> ADP + dUTP  (mitochondrion)
   Genes: YNK1
   KEGG R00139; MetaNetX MNXR106405
   Note: New rxns from databases curation (PR #304)

Genes: URA2, CPA2, CPA1, URA7, URA8, URK1, FCY1, DCD1, URA4, URA1, YND1, YNK1, URA5, URA10, URA3, TRX2, RNR1, RNR4, RNR3, RNR2, CDC21, URA6, FUR1, DAS2, DEG1, PUS2, PUS4, PUS1, YGK1, YBR242W